# De Novo Triacylglycerol Biosynthesis TG(14:1(9Z)/20:3(5Z,8Z,11Z)/24:0) (SMP0088663, PW089682)

Organism: Rattus norvegicus
Category: Metabolic

## Summary
A triglyceride (TG, triacylglycerol, TAG, or triacylglyceride) is an ester derived from glycerol and three fatty acids. Triglycerides are the main constituents of body fat in humans and other animals, as well as vegetable fat. They are also present in the blood to enable the bidirectional transference of adipose fat and blood glucose from the liver, and are a major component of human skin oils (Wikipedia). De novo biosynthesis of triglycerides is also known as the phosphatidic acid pathway, and it is mainly associated with the liver and adipose tissue. All membrane-localized enzymes are coloured dark green in the image. First, dihydroxyacetone phosphate (or glycerone phosphate) from glycolysis is used by the cytosolic enzyme glycerol-3-phosphate dehydrogenase [NAD(+)] to synthesize sn-glycerol 3-phosphate. Second, the mitochondrial outer membrane enzyme glycerol-3-phosphate acyltransferase esterifies an acyl-group to the sn-1 position of sn-glycerol 3-phosphate to form 1-acyl-sn-glycerol 3-phosphate (lysophosphatidic acid or LPA). The next three steps are localized to the endoplasmic reticulum membrane. The enzyme 1-acyl-sn-glycerol-3-phosphate acyltransferase converts LPA into phosphatidic acid (1,2-diacyl-sn-glycerol 3-phosphate) by esterifying an acyl-group to the sn-2 position of the glycerol backbone. Next, magnesium-dependent phosphatidate phosphatase catalyzes the conversion of phosphatidic acid into diacylglycerol. Last, the enzyme diacylglycerol O-acyltransferase synthesizes triacylglycerol from diacylglycerol and a fatty acyl-CoA.

## Proteins
Glycerol-3-phosphate dehydrogenase [NAD(+)] (Gpd1l, D3ZAP9); Glycerol-3-phosphate acyltransferase 2, mitochondrial (Gpat2, D3ZI76); 1-acylglycerol-3-phosphate O-acyltransferase 1; Lipin 2; Diacylglycerol O-acyltransferase 1 (Dgat1, Q9ERM3)

## Metabolites
Coenzyme A; DG(14:1(9Z)/20:3(5Z,8Z,11Z)/0:0); Dihydroxyacetone phosphate; Glycerol 3-phosphate; Hydrogen Ion; LPA(14:1(9Z)/0:0); Meadoyl-CoA; Myristoleoyl-CoA; NAD; NADH; PA(14:1(9Z)/20:3(5Z,8Z,11Z)); Phosphate; TG(14:1(9Z)/20:3(5Z,8Z,11Z)/24:0); Tetracosanoyl-CoA; Water

## Steps
1. NADH + Dihydroxyacetone phosphate + Hydrogen Ion => NAD + Glycerol 3-phosphate; enzyme: Glycerol-3-phosphate dehydrogenase [NAD(+)], cytoplasmic (Gpd1l)
2. Myristoleoyl-CoA + Glycerol 3-phosphate => Coenzyme A + LPA(14:1(9Z)/0:0); enzyme: Glycerol-3-phosphate acyltransferase 2, mitochondrial (Gpat2)
3. Transport: LPA(14:1(9Z)/0:0) [Mitochondrial Outer Membrane] => LPA(14:1(9Z)/0:0) [Endoplasmic Reticulum Membrane]
4. Meadoyl-CoA + LPA(14:1(9Z)/0:0) => Coenzyme A + PA(14:1(9Z)/20:3(5Z,8Z,11Z)); enzyme: 1-acylglycerol-3-phosphate O-acyltransferase 1
5. Water + PA(14:1(9Z)/20:3(5Z,8Z,11Z)) => DG(14:1(9Z)/20:3(5Z,8Z,11Z)/0:0) + Phosphate; enzyme: Lipin 2
6. Tetracosanoyl-CoA + DG(14:1(9Z)/20:3(5Z,8Z,11Z)/0:0) => Coenzyme A + TG(14:1(9Z)/20:3(5Z,8Z,11Z)/24:0); enzyme: Diacylglycerol O-acyltransferase (Dgat1)

## Linked pathways
Glycolysis via Dihydroxyacetone phosphate